Organism: Rattus norvegicus
Category: Metabolic

## Summary
A triglyceride (TG, triacylglycerol, TAG, or triacylglyceride) is an ester derived from glycerol and three fatty acids. Triglycerides are the main constituents of body fat in humans and other animals, as well as vegetable fat. They are also present in the blood to enable the bidirectional transference of adipose fat and blood glucose from the liver, and are a major component of human skin oils (Wikipedia). De novo biosynthesis of triglycerides is also known as the phosphatidic acid pathway, and it is mainly associated with the liver and adipose tissue. All membrane-localized enzymes are coloured dark green in the image. First, dihydroxyacetone phosphate (or glycerone phosphate) from glycolysis is used by the cytosolic enzyme glycerol-3-phosphate dehydrogenase [NAD(+)] to synthesize sn-glycerol 3-phosphate. Second, the mitochondrial outer membrane enzyme glycerol-3-phosphate acyltransferase esterifies an acyl-group to the sn-1 position of sn-glycerol 3-phosphate to form 1-acyl-sn-glycerol 3-phosphate (lysophosphatidic acid or LPA). The next three steps are localized to the endoplasmic reticulum membrane. The enzyme 1-acyl-sn-glycerol-3-phosphate acyltransferase converts LPA into phosphatidic acid (1,2-diacyl-sn-glycerol 3-phosphate) by esterifying an acyl-group to the sn-2 position of the glycerol backbone. Next, magnesium-dependent phosphatidate phosphatase catalyzes the conversion of phosphatidic acid into diacylglycerol. Last, the enzyme diacylglycerol O-acyltransferase synthesizes triacylglycerol from diacylglycerol and a fatty acyl-CoA.

## Reactions
1. NADH + Dihydroxyacetone phosphate + Hydrogen Ion => NAD + Glycerol 3-phosphate; enzyme: Glycerol-3-phosphate dehydrogenase [NAD(+)], cytoplasmic (Gpd1l)
2. Glycerol 3-phosphate + Stearidonoyl-CoA => Coenzyme A + LPA(18:4(6Z,9Z,12Z,15Z)/0:0); enzyme: Glycerol-3-phosphate acyltransferase 2, mitochondrial (Gpat2)
3. Transport: LPA(18:4(6Z,9Z,12Z,15Z)/0:0) [Mitochondrial Outer Membrane] => LPA(18:4(6Z,9Z,12Z,15Z)/0:0) [Endoplasmic Reticulum Membrane]
4. LPA(18:4(6Z,9Z,12Z,15Z)/0:0) + Meadoyl-CoA => Coenzyme A + PA(18:4(6Z,9Z,12Z,15Z)/20:3(5Z,8Z,11Z)); enzyme: 1-acylglycerol-3-phosphate O-acyltransferase 1
5. Water + PA(18:4(6Z,9Z,12Z,15Z)/20:3(5Z,8Z,11Z)) => DG(18:4(6Z,9Z,12Z,15Z)/20:3(5Z,8Z,11Z)/0:0) + Phosphate; enzyme: Lipin 2
6. DG(18:4(6Z,9Z,12Z,15Z)/20:3(5Z,8Z,11Z)/0:0) + Docosadienoyl-CoA => Coenzyme A + TG(18:4(6Z,9Z,12Z,15Z)/20:3(5Z,8Z,11Z)/22:2(13Z,16Z)); enzyme: Diacylglycerol O-acyltransferase (Dgat1)

## Linked pathways
Glycolysis via Dihydroxyacetone phosphate

## Proteins
Glycerol-3-phosphate dehydrogenase [NAD(+)] (Gpd1l, D3ZAP9); Glycerol-3-phosphate acyltransferase 2, mitochondrial (Gpat2, D3ZI76); 1-acylglycerol-3-phosphate O-acyltransferase 1; Lipin 2; Diacylglycerol O-acyltransferase 1 (Dgat1, Q9ERM3)

## Metabolites
Coenzyme A; DG(18:4(6Z,9Z,12Z,15Z)/20:3(5Z,8Z,11Z)/0:0); Dihydroxyacetone phosphate; Docosadienoyl-CoA; Glycerol 3-phosphate; Hydrogen Ion; LPA(18:4(6Z,9Z,12Z,15Z)/0:0); Meadoyl-CoA; NAD; NADH; PA(18:4(6Z,9Z,12Z,15Z)/20:3(5Z,8Z,11Z)); Phosphate; Stearidonoyl-CoA; TG(18:4(6Z,9Z,12Z,15Z)/20:3(5Z,8Z,11Z)/22:2(13Z,16Z)); Water

Pathway: De Novo Triacylglycerol Biosynthesis TG(18:4(6Z,9Z,12Z,15Z)/20:3(5Z,8Z,11Z)/22:2(13Z,16Z)) (SMP0091358, PW092378)